A KEGG organism pathway
Organism: Mycobacterium avium subsp. paratuberculosis E1 (Prokaryotes > Bacteria > Actinomycetota > Mycobacterium)
Projected from a reference pathway through KEGG orthologs, so not all of it need apply to this organism.

[Reaction sequence 1]
Step 1: Acetyl-CoA <=> Acetyl phosphate. Acetyl-CoA + Orthophosphate <=> CoA + Acetyl phosphate (R00230, EC 2.3.1.8). Catalysed by phosphate acetyltransferase: RC58_19865.
Step 2: Acetyl phosphate <=> Acetate. ATP + Acetate <=> ADP + Acetyl phosphate (R00315, EC 2.7.2.1). Catalysed by acetate kinase: RC58_19870.

[Reaction sequence 2 (genes listed for only part of it)]
Step 1: Acetyl-CoA => Pyruvate. 2 Reduced ferredoxin + Acetyl-CoA + CO2 + 2 H+ <=> 2 Oxidized ferredoxin + Pyruvate + CoA (R01196, EC 1.2.7.11). Catalysed by 2-oxoglutarate/2-oxoacid ferredoxin oxidoreductase subunit alpha: RC58_07710; 2-oxoglutarate/2-oxoacid ferredoxin oxidoreductase subunit beta: RC58_07715.
Step 2: Pyruvate => Phosphoenolpyruvate. ATP + Pyruvate + Orthophosphate <=> AMP + Phosphoenolpyruvate + Diphosphate (R00206, EC 2.7.9.1). Catalysed by pyruvate, orthophosphate dikinase: RC58_05730.
Step 3: Phosphoenolpyruvate => Oxaloacetate. Reaction R00345. No gene is listed for this step.
- Alternative to steps 2-3: Pyruvate => Oxaloacetate. ATP + Pyruvate + HCO3- <=> ADP + Orthophosphate + Oxaloacetate (R00344, EC 6.4.1.1). Catalysed by pyruvate carboxylase: RC58_17780.
Step 4: Oxaloacetate => (S)-Malate. (S)-Malate + NAD+ <=> Oxaloacetate + NADH + H+ (R00342, EC 1.1.1.37). Catalysed by malate dehydrogenase: RC58_06335.
Step 5: (S)-Malate <=> Fumarate. (S)-Malate <=> Fumarate + H2O (R01082, EC 4.2.1.2). Catalysed by fumarate hydratase, class II: aspA (RC58_05580).
Step 6: Fumarate <=> Succinate. Quinone + Succinate <=> Hydroquinone + Fumarate (R02164, EC 1.3.5.1). Catalysed by succinate dehydrogenase flavoprotein subunit: sdhA (RC58_00340), RC58_01600; succinate dehydrogenase iron-sulfur subunit: RC58_00345, RC58_01595; succinate dehydrogenase cytochrome b subunit: RC58_01610; succinate dehydrogenase membrane anchor subunit: RC58_01605.
Step 7: Succinate => Succinyl-CoA. ATP + Succinate + CoA <=> ADP + Orthophosphate + Succinyl-CoA (R00405, EC 6.2.1.5). Catalysed by succinyl-CoA synthetase alpha subunit: RC58_14710; succinyl-CoA synthetase beta subunit: RC58_14715.
Step 8: Succinyl-CoA => 2-Oxoglutarate. 2 Reduced ferredoxin + Succinyl-CoA + CO2 + 2 H+ <=> 2 Oxidized ferredoxin + 2-Oxoglutarate + CoA (R01197, EC 1.2.7.11, 1.2.7.3). Catalysed by 2-oxoglutarate/2-oxoacid ferredoxin oxidoreductase subunit alpha: RC58_07710; 2-oxoglutarate/2-oxoacid ferredoxin oxidoreductase subunit beta: RC58_07715.
Step 9: 2-Oxoglutarate => Isocitrate. Isocitrate + NADP+ <=> 2-Oxoglutarate + CO2 + NADPH + H+ (R00267, EC 1.1.1.42). Catalysed by isocitrate dehydrogenase: RC58_01530, RC58_01535.
Step 10: Isocitrate => cis-Aconitate. Isocitrate <=> cis-Aconitate + H2O (R01900, EC 4.2.1.3). Catalysed by aconitate hydratase A / 2-methylisocitrate dehydratase: acnA (RC58_13155).
Step 11: cis-Aconitate => Citrate. Citrate <=> cis-Aconitate + H2O (R01325, EC 4.2.1.3). Catalysed by aconitate hydratase A / 2-methylisocitrate dehydratase: acnA.
Step 12: Citrate => (3S)-Citryl-CoA. Reaction R01322. No gene is listed for this step.
Step 13: (3S)-Citryl-CoA => Oxaloacetate + Acetyl-CoA. Reaction R00354. No gene is listed for this step.

[Further reactions]
- Acetyl-CoA => Malonyl-CoA. ATP + Acetyl-CoA + HCO3- <=> ADP + Orthophosphate + Malonyl-CoA (R00742, EC 6.4.1.2). Catalysed by acetyl-CoA carboxylase biotin carboxyl carrier protein: RC58_02225.
- (S)-Methylmalonyl-CoA => (R)-Methylmalonyl-CoA. (R)-Methylmalonyl-CoA <=> (S)-Methylmalonyl-CoA (R02765, EC 5.1.99.1). Catalysed by methylmalonyl-CoA/ethylmalonyl-CoA epimerase: RC58_06875.
- (R)-Methylmalonyl-CoA <=> Succinyl-CoA (R00833, EC 5.4.99.2). Catalysed by methylmalonyl-CoA mutase: RC58_13035, RC58_13040; methylmalonyl-CoA mutase, N-terminal domain: RC58_15815; methylmalonyl-CoA mutase, C-terminal domain: RC58_15810.
- 2-Methylfumaryl-CoA <=> 3-Methylfumaryl-CoA (R09283, EC 5.4.1.3). Catalysed by 2-methylfumaryl-CoA isomerase: RC58_07025.
- Acetoacetyl-CoA => Acetyl-CoA. 2 Acetyl-CoA <=> CoA + Acetoacetyl-CoA (R00238, EC 2.3.1.9). Catalysed by acetyl-CoA C-acetyltransferase: RC58_00370, RC58_06880, RC58_07020, RC58_07135, RC58_08825, RC58_10555, RC58_11250, RC58_14705, RC58_15220, RC58_15750, RC58_16490.
- 10-Formyltetrahydrofolate => 5,10-Methenyltetrahydrofolate. 5,10-Methenyltetrahydrofolate + H2O <=> 10-Formyltetrahydrofolate + H+ (R01655, EC 3.5.4.9). Catalysed by methylenetetrahydrofolate dehydrogenase (NADP+) / methenyltetrahydrofolate cyclohydrolase: RC58_01495.
- 5,10-Methenyltetrahydrofolate => 5,10-Methylenetetrahydrofolate. 5,10-Methylenetetrahydrofolate + NADP+ <=> 5,10-Methenyltetrahydrofolate + NADPH (R01220, EC 1.5.1.5). Catalysed by methylenetetrahydrofolate dehydrogenase (NADP+) / methenyltetrahydrofolate cyclohydrolase: RC58_01495.
- Acetate => Acetyl-CoA. ATP + Acetate + CoA <=> AMP + Diphosphate + Acetyl-CoA (R00235, EC 6.2.1.1). Catalysed by acetyl-CoA synthetase: RC58_17185.

This pathway is Carbon fixation pathways in prokaryotes - Mycobacterium avium subsp. paratuberculosis E1.
KEGG pathway mavi00720
Class: Metabolism > Energy metabolism

[Modules complete in this genome]
- Phosphate acetyltransferase-acetate kinase pathway, acetyl-CoA => acetate (M00579)
